Microbial metabolism in diverse environments - Sphingopyxis sp. USTB-05 (part 1 of 2)
KEGG pathway spus01120
Organism: Sphingopyxis sp. USTB-05 (Prokaryotes > Bacteria > Alphaproteobacteria > Sphingopyxis)
The steps and any description are KEGG's general ones. This genome's genes are matched to them by orthology.
Only part of this genome's gene assignments is listed here.
Class: Pathway map

## Pentose phosphate pathway, non-oxidative phase, fructose-6P => ribose-5P (module M00007, complete in this genome)
(1) D-Fructose 6-phosphate + D-Glyceraldehyde 3-phosphate <=> D-Erythrose 4-phosphate + D-Xylulose 5-phosphate (R01067, EC 2.2.1.1). Catalysed by transketolase: tkt (KEC45_09220).
(2) D-Erythrose 4-phosphate + D-Fructose 6-phosphate <=> Sedoheptulose 7-phosphate + D-Glyceraldehyde 3-phosphate. Sedoheptulose 7-phosphate + D-Glyceraldehyde 3-phosphate <=> D-Erythrose 4-phosphate + D-Fructose 6-phosphate (R08575, EC 2.2.1.2). Catalysed by transaldolase: fsa (KEC45_14275).
(3) Sedoheptulose 7-phosphate + D-Glyceraldehyde 3-phosphate <=> D-Ribose 5-phosphate + D-Xylulose 5-phosphate (R01641, EC 2.2.1.1). Catalysed by transketolase: tkt.
(4) D-Xylulose 5-phosphate <=> D-Ribulose 5-phosphate. D-Ribulose 5-phosphate <=> D-Xylulose 5-phosphate (R01529, EC 5.1.3.1). Catalysed by ribulose-phosphate 3-epimerase: rpe (KEC45_16940).
(5) D-Ribulose 5-phosphate <=> D-Ribose 5-phosphate. D-Ribose 5-phosphate <=> D-Ribulose 5-phosphate (R01056, EC 5.3.1.6). Catalysed by ribose 5-phosphate isomerase B: rpiB (KEC45_06025).

## Assimilatory nitrate reduction, nitrate => ammonia (module M00531, complete in this genome)
(1) Nitrate <=> Nitrite. Reaction R00791 or R00794 or R00796 or R00798.
(2) Nitrite <=> Ammonia. Ammonia + 3 NAD+ + 2 H2O <=> Nitrite + 3 NADH + 3 H+ (R00787, EC 1.7.1.4). Catalysed by nitrite reductase [NAD(P)H] small subunit: nirD (KEC45_03810); nitrite reductase [NAD(P)H] large subunit: nirB (KEC45_03815). Alternatively: Ammonia + 3 NADP+ + 2 H2O <=> Nitrite + 3 NADPH + 3 H+ (R00789, EC 1.7.1.4). Catalysed by nitrite reductase [NAD(P)H] small subunit: nirD; nitrite reductase [NAD(P)H] large subunit: nirB.

## CAM (Crassulacean acid metabolism), dark (module M00168, complete in this genome)
(1) Phosphoenolpyruvate + CO2 <=> Oxaloacetate. Orthophosphate + Oxaloacetate <=> H2O + Phosphoenolpyruvate + CO2 (R00345, EC 4.1.1.31). Catalysed by phosphoenolpyruvate carboxylase: ppc (KEC45_20020).
(2) Oxaloacetate <=> (S)-Malate. (S)-Malate + NAD+ <=> Oxaloacetate + NADH + H+ (R00342, EC 1.1.1.37). Catalysed by malate dehydrogenase: mdh (KEC45_01050).

## CAM (Crassulacean acid metabolism), light (module M00169, complete in this genome)
(1) (S)-Malate <=> Pyruvate + CO2. (S)-Malate + NADP+ <=> Pyruvate + CO2 + NADPH + H+ (R00216, EC 1.1.1.40). Catalysed by malate dehydrogenase (oxaloacetate-decarboxylating)(NADP+): KEC45_18990.
(2) Pyruvate <=> Phosphoenolpyruvate. ATP + Pyruvate + Orthophosphate <=> AMP + Phosphoenolpyruvate + Diphosphate (R00206, EC 2.7.9.1). Catalysed by pyruvate, orthophosphate dikinase: ppdK (KEC45_06755).

## Reductive pentose phosphate cycle (Calvin cycle) (module M00165, partly present)
(1) CO2 + D-Ribulose 1,5-bisphosphate <=> 3-Phospho-D-glycerate. Reaction R00024.
(2) 3-Phospho-D-glycerate <=> 3-Phospho-D-glyceroyl phosphate. ATP + 3-Phospho-D-glycerate <=> ADP + 3-Phospho-D-glyceroyl phosphate (R01512, EC 2.7.2.3). Catalysed by phosphoglycerate kinase: KEC45_09210.
(3) 3-Phospho-D-glyceroyl phosphate <=> D-Glyceraldehyde 3-phosphate. D-Glyceraldehyde 3-phosphate + Orthophosphate + NAD+ <=> 3-Phospho-D-glyceroyl phosphate + NADH + H+ (R01061, EC 1.2.1.12). Catalysed by glyceraldehyde 3-phosphate dehydrogenase (phosphorylating): gap (KEC45_09215).
(4) D-Glyceraldehyde 3-phosphate <=> Glycerone phosphate (R01015, EC 5.3.1.1). Catalysed by triosephosphate isomerase (TIM): tpiA (KEC45_08400).
(5) D-Glyceraldehyde 3-phosphate + Glycerone phosphate <=> D-Fructose 1,6-bisphosphate. D-Fructose 1,6-bisphosphate <=> Glycerone phosphate + D-Glyceraldehyde 3-phosphate (R01068, EC 4.1.2.13). Catalysed by fructose-bisphosphate aldolase, class I: KEC45_09205.
(6) D-Fructose 1,6-bisphosphate <=> D-Fructose 6-phosphate. D-Fructose 1,6-bisphosphate + H2O <=> D-Fructose 6-phosphate + Orthophosphate (R00762, EC 3.1.3.11). Catalysed by fructose-1,6-bisphosphatase II / sedoheptulose-1,7-bisphosphatase: glpX (KEC45_17655).
(7) D-Fructose 6-phosphate + D-Glyceraldehyde 3-phosphate <=> D-Erythrose 4-phosphate + D-Xylulose 5-phosphate. Reaction R01067 (tkt), as in step 1 of module M00007.
(8) D-Erythrose 4-phosphate + Glycerone phosphate <=> Sedoheptulose 1,7-bisphosphate. Sedoheptulose 1,7-bisphosphate <=> Glycerone phosphate + D-Erythrose 4-phosphate (R01829, EC 4.1.2.13). Catalysed by fructose-bisphosphate aldolase, class I: KEC45_09205.
(9) From the product of step 7: D-Erythrose 4-phosphate + D-Fructose 6-phosphate <=> Sedoheptulose 7-phosphate + D-Glyceraldehyde 3-phosphate. Reaction R08575 (fsa), as in step 2 of module M00007.
(10) From the product of step 8: Sedoheptulose 1,7-bisphosphate <=> Sedoheptulose 7-phosphate. Sedoheptulose 1,7-bisphosphate + H2O <=> Sedoheptulose 7-phosphate + Orthophosphate (R01845, EC 3.1.3.11, 3.1.3.37). Catalysed by fructose-1,6-bisphosphatase II / sedoheptulose-1,7-bisphosphatase: glpX.
(11) Sedoheptulose 7-phosphate + D-Glyceraldehyde 3-phosphate <=> D-Ribose 5-phosphate + D-Xylulose 5-phosphate. Reaction R01641 (tkt), as in step 3 of module M00007.
(12) D-Ribose 5-phosphate <=> D-Ribulose 5-phosphate. Reaction R01056 (rpiB), as in step 5 of module M00007.
(13) From the product of step 11: D-Xylulose 5-phosphate <=> D-Ribulose 5-phosphate. Reaction R01529 (rpe), as in step 4 of module M00007.
(14) D-Ribulose 5-phosphate <=> D-Ribulose 1,5-bisphosphate. Reaction R01523.

## Reductive citrate cycle (Arnon-Buchanan cycle) (module M00173, partly present)
(1) Acetyl-CoA <=> Pyruvate. 2 Reduced ferredoxin + Acetyl-CoA + CO2 + 2 H+ <=> 2 Oxidized ferredoxin + Pyruvate + CoA (R01196, EC 1.2.7.11). Catalysed by 2-oxoglutarate/2-oxoacid ferredoxin oxidoreductase subunit alpha: KEC45_07515; 2-oxoglutarate/2-oxoacid ferredoxin oxidoreductase subunit beta: KEC45_07520.
(2) Pyruvate <=> Phosphoenolpyruvate. Reaction R00206 (ppdK), as in step 2 of module M00169.
(3) Phosphoenolpyruvate <=> Oxaloacetate. Reaction R00345 (ppc), as in step 1 of module M00168.
(4) Oxaloacetate <=> (S)-Malate. Reaction R00342 (mdh), as in step 2 of module M00168.
(5) (S)-Malate <=> Fumarate. (S)-Malate <=> Fumarate + H2O (R01082, EC 4.2.1.2). Catalysed by fumarate hydratase, class I: KEC45_16140; fumarate hydratase, class II: fumC (KEC45_16830).
(6) Fumarate <=> Succinate. Quinone + Succinate <=> Hydroquinone + Fumarate (R02164, EC 1.3.5.1). Catalysed by succinate dehydrogenase flavoprotein subunit: sdhA (KEC45_15730); succinate dehydrogenase cytochrome b subunit: sdhC (KEC45_15740); succinate dehydrogenase membrane anchor subunit: sdhD (KEC45_15735).
(7) Succinate <=> Succinyl-CoA. ATP + Succinate + CoA <=> ADP + Orthophosphate + Succinyl-CoA (R00405, EC 6.2.1.5). Catalysed by succinyl-CoA synthetase alpha subunit: sucD (KEC45_01055); succinyl-CoA synthetase beta subunit: sucC (KEC45_16070).
(8) Succinyl-CoA <=> 2-Oxoglutarate. 2 Reduced ferredoxin + Succinyl-CoA + CO2 + 2 H+ <=> 2 Oxidized ferredoxin + 2-Oxoglutarate + CoA (R01197, EC 1.2.7.11, 1.2.7.3). Catalysed by 2-oxoglutarate/2-oxoacid ferredoxin oxidoreductase subunit alpha: KEC45_07515; 2-oxoglutarate/2-oxoacid ferredoxin oxidoreductase subunit beta: KEC45_07520.
(9) 2-Oxoglutarate <=> Isocitrate. Isocitrate + NADP+ <=> 2-Oxoglutarate + CO2 + NADPH + H+ (R00267, EC 1.1.1.42). Catalysed by isocitrate dehydrogenase: KEC45_13225.
(10) Isocitrate <=> cis-Aconitate. Isocitrate <=> cis-Aconitate + H2O (R01900, EC 4.2.1.3). Catalysed by aconitate hydratase A / 2-methylisocitrate dehydratase: acnA (KEC45_16615).
(11) cis-Aconitate <=> Citrate. Citrate <=> cis-Aconitate + H2O (R01325, EC 4.2.1.3). Catalysed by aconitate hydratase A / 2-methylisocitrate dehydratase: acnA.
(12) Citrate <=> (3S)-Citryl-CoA. Reaction R01322.
(13) (3S)-Citryl-CoA <=> Oxaloacetate + Acetyl-CoA. Reaction R00354.

## Pentose phosphate pathway (Pentose phosphate cycle) (module M00004, partly present)
(1) beta-D-Glucose 6-phosphate <=> D-Glucono-1,5-lactone 6-phosphate. beta-D-Glucose 6-phosphate + NADP+ <=> D-Glucono-1,5-lactone 6-phosphate + NADPH + H+ (R02736, EC 1.1.1.363, 1.1.1.49). Catalysed by glucose-6-phosphate 1-dehydrogenase: zwf (KEC45_15125). Alternatively: beta-D-Glucose 6-phosphate + NAD+ <=> D-Glucono-1,5-lactone 6-phosphate + NADH + H+ (R10907, EC 1.1.1.363). Catalysed by glucose-6-phosphate 1-dehydrogenase: zwf.
(2) D-Glucono-1,5-lactone 6-phosphate <=> 6-Phospho-D-gluconate. Reaction R02035.
(3) 6-Phospho-D-gluconate <=> D-Ribulose 5-phosphate. Reaction R01528 or R10221.
(4) D-Ribulose 5-phosphate <=> D-Xylulose 5-phosphate. Reaction R01529 (rpe), as in step 4 of module M00007.
(5) From the product of step 3: D-Ribulose 5-phosphate <=> D-Ribose 5-phosphate. Reaction R01056 (rpiB), as in step 5 of module M00007.
(6) D-Ribose 5-phosphate + D-Xylulose 5-phosphate <=> Sedoheptulose 7-phosphate + D-Glyceraldehyde 3-phosphate. Reaction R01641 (tkt), as in step 3 of module M00007.
(7) Sedoheptulose 7-phosphate + D-Glyceraldehyde 3-phosphate <=> D-Erythrose 4-phosphate + D-Fructose 6-phosphate. Reaction R08575 (fsa), as in step 2 of module M00007.
(8) D-Erythrose 4-phosphate + D-Xylulose 5-phosphate <=> D-Fructose 6-phosphate + D-Glyceraldehyde 3-phosphate. Reaction R01067 (tkt), as in step 1 of module M00007.
(9) D-Fructose 6-phosphate <=> alpha-D-Glucose 6-phosphate. alpha-D-Glucose 6-phosphate <=> D-Fructose 6-phosphate (R13199, EC 5.3.1.9). Catalysed by glucose-6-phosphate isomerase: pgi (KEC45_08755).
(10) alpha-D-Glucose 6-phosphate <=> beta-D-Glucose 6-phosphate (R02739, EC 5.3.1.9). Catalysed by glucose-6-phosphate isomerase: pgi.

## Ethylmalonyl pathway (module M00373, partly present)
(1) Acetyl-CoA <=> Acetoacetyl-CoA. 2 Acetyl-CoA <=> CoA + Acetoacetyl-CoA (R00238, EC 2.3.1.16, 2.3.1.9). Catalysed by acetyl-CoA C-acetyltransferase: KEC45_00845, KEC45_01940, KEC45_06335, KEC45_08575, KEC45_10510, KEC45_12595, KEC45_12600, KEC45_14285, KEC45_16860.
(2) Acetoacetyl-CoA <=> (R)-3-Hydroxybutanoyl-CoA. (R)-3-Hydroxybutanoyl-CoA + NADP+ <=> Acetoacetyl-CoA + NADPH + H+ (R01977, EC 1.1.1.36). Catalysed by acetoacetyl-CoA reductase: phbB (KEC45_21660).
(3) (R)-3-Hydroxybutanoyl-CoA <=> Crotonoyl-CoA. Reaction R03027.
(4) Crotonoyl-CoA <=> (2S)-Ethylmalonyl-CoA. Reaction R09291.
(5) (2S)-Ethylmalonyl-CoA <=> (2R)-Ethylmalonyl-CoA (R09979, EC 5.1.99.1). Catalysed by methylmalonyl-CoA/ethylmalonyl-CoA epimerase: mce (KEC45_08715).
(6) (2R)-Ethylmalonyl-CoA <=> (2S)-Methylsuccinyl-CoA. Reaction R09292.
(7) (2S)-Methylsuccinyl-CoA <=> 2-Methylfumaryl-CoA. (2S)-Methylsuccinyl-CoA + Electron-transferring flavoprotein <=> 2-Methylfumaryl-CoA + Reduced electron-transferring flavoprotein (R09293, EC 1.3.8.12). Catalysed by (2S)-methylsuccinyl-CoA dehydrogenase: KEC45_19530.
(8) 2-Methylfumaryl-CoA <=> L-erythro-3-Methylmalyl-CoA. Reaction R05076.
(9) L-erythro-3-Methylmalyl-CoA <=> Propanoyl-CoA + Glyoxylate. Reaction R00934.
(10) Glyoxylate <=> L-Malyl-CoA. Reaction R00473.
(11) L-Malyl-CoA <=> (S)-Malate. L-Malyl-CoA + H2O <=> (S)-Malate + CoA (R10612, EC 3.1.2.30). Catalysed by (3S)-malyl-CoA thioesterase: KEC45_14740.
(12) From the product of step 9: Propanoyl-CoA <=> (S)-Methylmalonyl-CoA. ATP + Propanoyl-CoA + HCO3- <=> ADP + Orthophosphate + (S)-Methylmalonyl-CoA (R01859, EC 6.4.1.3). Catalysed by propionyl-CoA carboxylase alpha subunit: KEC45_08690.
(13) (S)-Methylmalonyl-CoA <=> (R)-Methylmalonyl-CoA. (R)-Methylmalonyl-CoA <=> (S)-Methylmalonyl-CoA (R02765, EC 5.1.99.1). Catalysed by methylmalonyl-CoA/ethylmalonyl-CoA epimerase: mce.
(14) (R)-Methylmalonyl-CoA <=> Succinyl-CoA (R00833, EC 5.4.99.2). Catalysed by methylmalonyl-CoA mutase: scpA (KEC45_08710).

## Phenylacetate degradation, phenylaxetate => acetyl-CoA/succinyl-CoA (module M00878, partly present)
(1) Phenylacetic acid <=> Phenylacetyl-CoA. Reaction R02539.
(2) Phenylacetyl-CoA <=> 2-(1,2-Epoxy-1,2-dihydrophenyl)acetyl-CoA. Phenylacetyl-CoA + Oxygen + NADPH + H+ <=> 2-(1,2-Epoxy-1,2-dihydrophenyl)acetyl-CoA + H2O + NADP+ (R09838, EC 1.14.13.149). Catalysed by ring-1,2-phenylacetyl-CoA epoxidase subunit PaaA: paaA (KEC45_17910); ring-1,2-phenylacetyl-CoA epoxidase subunit PaaB: paaB (KEC45_17905); ring-1,2-phenylacetyl-CoA epoxidase subunit PaaC: paaC (KEC45_17900); ring-1,2-phenylacetyl-CoA epoxidase subunit PaaD: paaJ (KEC45_17895); ring-1,2-phenylacetyl-CoA epoxidase subunit PaaE: KEC45_17890.
(3) 2-(1,2-Epoxy-1,2-dihydrophenyl)acetyl-CoA <=> 2-Oxepin-2(3H)-ylideneacetyl-CoA (R09837, EC 5.3.3.18). Catalysed by 2-(1,2-epoxy-1,2-dihydrophenyl)acetyl-CoA isomerase: KEC45_08595, KEC45_09995, paaG (KEC45_17915).
(4) 2-Oxepin-2(3H)-ylideneacetyl-CoA <=> 3-Oxo-5,6-dehydrosuberyl-CoA semialdehyde. 2-Oxepin-2(3H)-ylideneacetyl-CoA + H2O <=> 3-Oxo-5,6-dehydrosuberyl-CoA semialdehyde (R09836, EC 3.3.2.12). Catalysed by oxepin-CoA hydrolase / 3-oxo-5,6-dehydrosuberyl-CoA semialdehyde dehydrogenase: paaZ (KEC45_17920).
(5) 3-Oxo-5,6-dehydrosuberyl-CoA semialdehyde <=> 3-Oxo-5,6-dehydrosuberyl-CoA. 3-Oxo-5,6-dehydrosuberyl-CoA semialdehyde + NADP+ + H2O <=> 3-Oxo-5,6-dehydrosuberyl-CoA + NADPH + H+ (R09820, EC 1.2.1.91). Catalysed by oxepin-CoA hydrolase / 3-oxo-5,6-dehydrosuberyl-CoA semialdehyde dehydrogenase: paaZ.
(6) 3-Oxo-5,6-dehydrosuberyl-CoA <=> 5-Carboxy-2-pentenoyl-CoA. 3-Oxo-5,6-dehydrosuberyl-CoA + CoA <=> 5-Carboxy-2-pentenoyl-CoA + Acetyl-CoA (R09839, EC 2.3.1.223). Catalysed by 2-(1,2-epoxy-1,2-dihydrophenyl)acetyl-CoA isomerase: KEC45_08595, KEC45_09995, paaG.
(7) 5-Carboxy-2-pentenoyl-CoA <=> (3S)-3-Hydroxyadipyl-CoA. 5-Carboxy-2-pentenoyl-CoA + H2O <=> (3S)-3-Hydroxyadipyl-CoA (R06942, EC 4.2.1.17). Catalysed by enoyl-CoA hydratase: KEC45_19935.
(8) (3S)-3-Hydroxyadipyl-CoA <=> 3-Oxoadipyl-CoA. (3S)-3-Hydroxyadipyl-CoA + NAD+ <=> 3-Oxoadipyl-CoA + NADH + H+ (R06941, EC 1.1.1.157). Catalysed by 3-hydroxybutyryl-CoA dehydrogenase: KEC45_20060.
(9) 3-Oxoadipyl-CoA <=> Succinyl-CoA. Succinyl-CoA + Acetyl-CoA <=> CoA + 3-Oxoadipyl-CoA (R00829, EC 2.3.1.16). Catalysed by acetyl-CoA acyltransferase: KEC45_00845, KEC45_01940, KEC45_16860.

## Formaldehyde assimilation, serine pathway (module M00346, partly present)
(1) Glycine <=> L-Serine. 5,10-Methylenetetrahydrofolate + Glycine + H2O <=> Tetrahydrofolate + L-Serine (R00945, EC 2.1.2.1). Catalysed by glycine hydroxymethyltransferase: KEC45_06020.
(2) L-Serine <=> Hydroxypyruvate. Reaction R00588.
(3) Hydroxypyruvate <=> D-Glycerate. D-Glycerate + NAD+ <=> Hydroxypyruvate + NADH + H+ (R01388, EC 1.1.1.26). Catalysed by glyoxylate reductase: KEC45_06315.
(4) D-Glycerate <=> 2-Phospho-D-glycerate. D-Glycerate + ATP <=> 2-Phospho-D-glycerate + ADP (R08572, EC 2.7.1.165). Catalysed by glycerate 2-kinase: KEC45_00040.
(5) 2-Phospho-D-glycerate <=> Phosphoenolpyruvate. 2-Phospho-D-glycerate <=> Phosphoenolpyruvate + H2O (R00658, EC 4.2.1.11). Catalysed by enolase 1/2/3: eno (KEC45_04975), eno (KEC45_06155).
(6) Phosphoenolpyruvate <=> Oxaloacetate. Reaction R00345 (ppc), as in step 1 of module M00168.
(7) Oxaloacetate <=> (S)-Malate. Reaction R00342 (mdh), as in step 2 of module M00168.
(8) (S)-Malate <=> L-Malyl-CoA. Reaction R01256.
(9) L-Malyl-CoA <=> Glyoxylate. Reaction R00473.
(10) Glyoxylate <=> Glycine. Reaction R00588.

## Assimilatory sulfate reduction, sulfate => H2S (module M00176, partly present)
(1) Sulfate <=> Adenylyl sulfate. ATP + Sulfate <=> Diphosphate + Adenylyl sulfate (R00529, EC 2.7.7.4). Catalysed by bifunctional enzyme CysN/CysC: cysN (KEC45_07640); sulfate adenylyltransferase subunit 2: cysD (KEC45_07635).
(2) Adenylyl sulfate <=> 3'-Phosphoadenylyl sulfate. ATP + Adenylyl sulfate <=> ADP + 3'-Phosphoadenylyl sulfate (R00509, EC 2.7.1.25). Catalysed by bifunctional enzyme CysN/CysC: cysN.
(3) 3'-Phosphoadenylyl sulfate <=> Sulfite. Thioredoxin + 3'-Phosphoadenylyl sulfate <=> Thioredoxin disulfide + Sulfite + Adenosine 3',5'-bisphosphate (R02021, EC 1.8.4.8). Catalysed by phosphoadenosine phosphosulfate reductase: KEC45_06270.
(4) Sulfite <=> Hydrogen sulfide. Hydrogen sulfide + 3 NADP+ + 3 H2O <=> Sulfite + 3 NADPH + 3 H+ (R00858, EC 1.8.1.2). Catalysed by sulfite reductase (NADPH) hemoprotein beta-component: KEC45_06280.

## Entner-Doudoroff pathway, glucose-6P => glyceraldehyde-3P + pyruvate (module M00008, partly present)
(1) beta-D-Glucose 6-phosphate <=> D-Glucono-1,5-lactone 6-phosphate. Reaction R02736 (zwf), as in step 1 of module M00004.
(2) D-Glucono-1,5-lactone 6-phosphate <=> 6-Phospho-D-gluconate. Reaction R02035.
(3) 6-Phospho-D-gluconate <=> 2-Dehydro-3-deoxy-6-phospho-D-gluconate. 6-Phospho-D-gluconate <=> 2-Dehydro-3-deoxy-6-phospho-D-gluconate + H2O (R02036, EC 4.2.1.12). Catalysed by phosphogluconate dehydratase: edd (KEC45_15120).
(4) 2-Dehydro-3-deoxy-6-phospho-D-gluconate <=> D-Glyceraldehyde 3-phosphate + Pyruvate (R05605, EC 4.1.2.14). Catalysed by 2-dehydro-3-deoxyphosphogluconate aldolase / (4S)-4-hydroxy-2-oxoglutarate aldolase: eda (KEC45_15115).

## Dimethylsulfoniopropionate (DMSP) degradation, demethylation pathway, DMSP => methanethiol (module M00990, partly present)
(1) S,S-Dimethyl-beta-propiothetin <=> 3-(Methylthio)propanoate. Reaction R10333.
(2) 3-(Methylthio)propanoate <=> 3-(Methylthio)propanoyl-CoA. ATP + 3-(Methylthio)propanoate + CoA <=> AMP + Diphosphate + 3-(Methylthio)propanoyl-CoA (R10820, EC 6.2.1.44). Catalysed by 3-(methylthio)propionyl---CoA ligase: KEC45_03380, KEC45_03445, KEC45_04960, KEC45_10495.
(3) 3-(Methylthio)propanoyl-CoA <=> 3-(Methylthio)acryloyl-CoA. 3-(Methylthio)propanoyl-CoA + Acceptor <=> 3-(Methylthio)acryloyl-CoA + Reduced acceptor (R11130, EC 1.3.99.41). Catalysed by 3-(methylsulfanyl)propanoyl-CoA dehydrogenase: KEC45_07570, KEC45_14910.
(4) 3-(Methylthio)acryloyl-CoA <=> Methanethiol + Acetaldehyde. Reaction R10936.

## Further reactions
- Acetyl-CoA <=> Malonyl-CoA. ATP + Acetyl-CoA + HCO3- <=> ADP + Orthophosphate + Malonyl-CoA (R00742, EC 6.4.1.2). Catalysed by acetyl-CoA carboxylase, biotin carboxylase subunit: accC (KEC45_05520); acetyl-CoA carboxylase carboxyl transferase subunit alpha: KEC45_14205; acetyl-CoA carboxylase carboxyl transferase subunit beta: accD (KEC45_07785); acetyl-CoA carboxylase biotin carboxyl carrier protein: accB (KEC45_05525).
- 3-Hydroxypropionyl-CoA <=> Propenoyl-CoA. 3-Hydroxypropionyl-CoA <=> Propenoyl-CoA + H2O (R03045, EC 4.2.1.17). Catalysed by enoyl-CoA hydratase: KEC45_19935.
- Crotonoyl-CoA <=> (S)-3-Hydroxybutanoyl-CoA. (S)-3-Hydroxybutanoyl-CoA <=> Crotonoyl-CoA + H2O (R03026, EC 4.2.1.17). Catalysed by enoyl-CoA hydratase: KEC45_19935.
- (S)-3-Hydroxybutanoyl-CoA <=> Acetoacetyl-CoA. (S)-3-Hydroxybutanoyl-CoA + NAD+ <=> Acetoacetyl-CoA + NADH + H+ (R01975, EC 1.1.1.35). Catalysed by 3-hydroxyacyl-CoA dehydrogenase: KEC45_19950.
- 2-Hydroxy-2,4-pentadienoate <=> 4-Hydroxy-2-oxopentanoate. 2-Hydroxy-2,4-pentadienoate + H2O <=> 4-Hydroxy-2-oxopentanoate (R02601, EC 4.2.1.80). Catalysed by 2-keto-4-pentenoate hydratase: KEC45_02450, KEC45_03710, KEC45_19880.
- 4-Hydroxy-2-oxopentanoate <=> Pyruvate + Acetaldehyde. Acetaldehyde + Pyruvate <=> 4-Hydroxy-2-oxopentanoate (R00750, EC 4.1.3.39). Catalysed by 4-hydroxy 2-oxovalerate aldolase: dmpG (KEC45_03720).
- Acetaldehyde <=> Acetyl-CoA. Acetaldehyde + CoA + NAD+ <=> Acetyl-CoA + NADH + H+ (R00228, EC 1.2.1.10). Catalysed by acetaldehyde dehydrogenase: KEC45_03715.
- Oxaloacetate + Acetyl-CoA <=> Citrate. Citrate + CoA <=> Acetyl-CoA + H2O + Oxaloacetate (R00351, EC 2.3.3.1). Catalysed by citrate synthase: KEC45_08290.
- Isocitrate <=> Oxalosuccinate. Isocitrate + NADP+ <=> Oxalosuccinate + NADPH + H+ (R01899, EC 1.1.1.42). Catalysed by isocitrate dehydrogenase: KEC45_13225.
- Oxalosuccinate <=> 2-Oxoglutarate. Oxalosuccinate <=> 2-Oxoglutarate + CO2 (R00268, EC 1.1.1.42). Catalysed by isocitrate dehydrogenase: KEC45_13225.
- 2-Oxoglutarate <=> L-Glutamate. L-Glutamate + NADP+ + H2O <=> 2-Oxoglutarate + Ammonia + NADPH + H+ (R00248, EC 1.4.1.13, 1.4.1.4). Catalysed by glutamate dehydrogenase (NADP+): gdhA (KEC45_17385); glutamate synthase (NADPH) large chain: gltB (KEC45_13410); glutamate synthase (NADPH) small chain: KEC45_13400.
- 5-Oxopentanoate <=> Glutarate. 5-Oxopentanoate + NAD+ + H2O <=> Glutarate + NADH + H+ (R02401, EC 1.2.1.20). Catalysed by succinate-semialdehyde dehydrogenase / glutarate-semialdehyde dehydrogenase: KEC45_15615.
- Glutaryl-CoA <=> Crotonoyl-CoA. Glutaryl-CoA + Electron-transferring flavoprotein <=> Crotonoyl-CoA + Reduced electron-transferring flavoprotein + CO2 (R02488, EC 1.3.8.6). Catalysed by glutaryl-CoA dehydrogenase: KEC45_19440.
- Delta1-Piperideine-2-carboxylate <=> L-Pipecolate. L-Pipecolate + NADP+ <=> Delta1-Piperideine-2-carboxylate + NADPH + H+ (R02203, EC 1.5.1.21). Catalysed by delta1-piperideine-2-carboxylate reductase: KEC45_18605.
- L-2-Aminoadipate 6-semialdehyde <=> L-2-Aminoadipate (R13037). Catalysed by L-aminoadipate-semialdehyde dehydrogenase: KEC45_03420.
- trans-Cinnamate <=> cis-3-(3-Carboxyethenyl)-3,5-cyclohexadiene-1,2-diol. trans-Cinnamate + Oxygen + NADH + H+ <=> cis-3-(3-Carboxyethenyl)-3,5-cyclohexadiene-1,2-diol + NAD+ (R06783, EC 1.14.12.19). Catalysed by 3-phenylpropionate/trans-cinnamate dioxygenase ferredoxin reductase component: KEC45_13265.
- 4-Methylbenzyl alcohol <=> p-Tolualdehyde. 4-Methylbenzyl alcohol + NAD+ <=> p-Tolualdehyde + NADH + H+ (R05282, EC 1.1.1.90). Catalysed by aryl-alcohol dehydrogenase: KEC45_01955, KEC45_21565.
- 2-Methylbenzyl alcohol <=> 2-Methylbenzaldehyde. 2-Methylbenzyl alcohol + NAD+ <=> 2-Methylbenzaldehyde + NADH + H+ (R05348, EC 1.1.1.90). Catalysed by aryl-alcohol dehydrogenase: KEC45_01955, KEC45_21565.
- 3-Methylbenzyl alcohol <=> 3-Methylbenzaldehyde. 3-Methylbenzyl alcohol + NAD+ <=> 3-Methylbenzaldehyde + NADH + H+ (R05347, EC 1.1.1.90). Catalysed by aryl-alcohol dehydrogenase: KEC45_01955, KEC45_21565.
- Acetate <=> Acetyl-CoA. ATP + Acetate + CoA <=> AMP + Diphosphate + Acetyl-CoA (R00235, EC 6.2.1.1). Catalysed by acetyl-CoA synthetase: acs (KEC45_14295).
- 10-Formyltetrahydrofolate <=> 5,10-Methenyltetrahydrofolate. 5,10-Methenyltetrahydrofolate + H2O <=> 10-Formyltetrahydrofolate + H+ (R01655, EC 3.5.4.9). Catalysed by methylenetetrahydrofolate dehydrogenase (NADP+) / methenyltetrahydrofolate cyclohydrolase: folD (KEC45_01345), folD (KEC45_20105).
- 5,10-Methenyltetrahydrofolate <=> 5,10-Methylenetetrahydrofolate. 5,10-Methylenetetrahydrofolate + NADP+ <=> 5,10-Methenyltetrahydrofolate + NADPH (R01220, EC 1.5.1.5). Catalysed by methylenetetrahydrofolate dehydrogenase (NADP+) / methenyltetrahydrofolate cyclohydrolase: folD.
- 5,10-Methylenetetrahydrofolate <=> 5-Methyltetrahydrofolate. 5-Methyltetrahydrofolate + NAD+ <=> 5,10-Methylenetetrahydrofolate + NADH + H+ (R07168, EC 1.5.1.54). Catalysed by methylenetetrahydrofolate reductase (NADH): metF (KEC45_01205).
- (2R)-3-Sulfolactate <=> 3-Sulfopyruvate. (2R)-3-Sulfolactate + NAD+ <=> 3-Sulfopyruvate + NADH + H+ (R07136, EC 1.1.1.37). Catalysed by malate dehydrogenase: mdh.
- L-Aspartate <=> 4-Phospho-L-aspartate. ATP + L-Aspartate <=> ADP + 4-Phospho-L-aspartate (R00480, EC 2.7.2.4). Catalysed by aspartate kinase: KEC45_13435.
- 4-Phospho-L-aspartate <=> L-Aspartate 4-semialdehyde. L-Aspartate 4-semialdehyde + Orthophosphate + NADP+ <=> 4-Phospho-L-aspartate + NADPH + H+ (R02291, EC 1.2.1.11). Catalysed by aspartate-semialdehyde dehydrogenase: KEC45_00720.
- D-Galacturonate <=> D-Tagaturonate (R01983, EC 5.3.1.12). Catalysed by glucuronate isomerase: uxaC (KEC45_19890).
- 3-Oxopropanoate <=> Acetyl-CoA. 3-Oxopropanoate + CoA + NAD+ <=> Acetyl-CoA + CO2 + NADH + H+ (R00705, EC 1.2.1.18, 1.2.1.27). Catalysed by malonate-semialdehyde dehydrogenase (acetylating) / methylmalonate-semialdehyde dehydrogenase: KEC45_19905.
- 3-Oxopropanoate <=> Acetyl-CoA. 3-Oxopropanoate + CoA + NADP+ <=> Acetyl-CoA + CO2 + NADPH + H+ (R00706, EC 1.2.1.18). Catalysed by malonate-semialdehyde dehydrogenase (acetylating) / methylmalonate-semialdehyde dehydrogenase: KEC45_19905.
- Oxaloacetate <=> Phosphoenolpyruvate. ATP + Oxaloacetate <=> ADP + Phosphoenolpyruvate + CO2 (R00341, EC 4.1.1.49). Catalysed by phosphoenolpyruvate carboxykinase (ATP): KEC45_00480.
- Benzyl alcohol <=> Benzaldehyde. Benzyl alcohol + NAD+ <=> Benzaldehyde + NADH + H+ (R01763, EC 1.1.1.90). Catalysed by aryl-alcohol dehydrogenase: KEC45_01955, KEC45_21565.
- (Z)-But-2-ene-1,2,3-tricarboxylate <=> (2S,3R)-3-Hydroxybutane-1,2,3-tricarboxylate. (2S,3R)-3-Hydroxybutane-1,2,3-tricarboxylate <=> (Z)-But-2-ene-1,2,3-tricarboxylate + H2O (R04425, EC 4.2.1.99). Catalysed by aconitate hydratase A / 2-methylisocitrate dehydratase: acnA.
- Acetaldehyde <=> Acetate. Acetaldehyde + NAD+ + H2O <=> Acetate + NADH + H+ (R00710, EC 1.2.1.3). Catalysed by aldehyde dehydrogenase (NAD+): KEC45_01410, KEC45_16300.
- Glycolate <=> Glyoxylate. Glycolate + NAD+ <=> Glyoxylate + NADH + H+ (R00717, EC 1.1.1.26). Catalysed by glyoxylate reductase: KEC45_06315.
- Fumarate + Acetoacetate <=> 4-Fumarylacetoacetate. Acetoacetate + Fumarate <=> 4-Fumarylacetoacetate + H2O (R01364, EC 3.7.1.2). Catalysed by fumarylacetoacetase: fahA (KEC45_02610); fumarylacetoacetate (FAA) hydrolase: KEC45_08115.
- (S)-Malate <=> Glyoxylate. (S)-Malate + CoA <=> Acetyl-CoA + H2O + Glyoxylate (R00472, EC 2.3.3.9). Catalysed by malate synthase: KEC45_13075.
- Pyruvate <=> Phosphoenolpyruvate. ATP + Pyruvate <=> ADP + Phosphoenolpyruvate (R00200, EC 2.7.1.40). Catalysed by pyruvate kinase: pyk (KEC45_02780).
- Pyruvate <=> Acetyl-CoA. Pyruvate + CoA + NAD+ <=> Acetyl-CoA + CO2 + NADH + H+ (R00209, EC 1.2.1.104). Catalysed by pyruvate dehydrogenase E1 component subunit alpha: pdhA (KEC45_06170); pyruvate dehydrogenase E1 component subunit beta: KEC45_06175; dihydrolipoyl dehydrogenase: lpdA (KEC45_01075), lpdA (KEC45_08615); pyruvate dehydrogenase E2 component (dihydrolipoyllysine-residue acetyltransferase): KEC45_08620.
- Succinate semialdehyde <=> Succinate. Succinate semialdehyde + NAD+ + H2O <=> Succinate + NADH + H+ (R00713, EC 1.2.1.16). Catalysed by succinate-semialdehyde dehydrogenase / glutarate-semialdehyde dehydrogenase: KEC45_15615.
- Succinate semialdehyde <=> Succinate. Succinate semialdehyde + NADP+ + H2O <=> Succinate + NADPH + H+ (R00714, EC 1.2.1.16, 1.2.1.79). Catalysed by succinate-semialdehyde dehydrogenase / glutarate-semialdehyde dehydrogenase: KEC45_15615.
